# Metabolic pathways - Rathayibacter tanaceti (part 2 of 4)
KEGG pathway rte01100
Organism: Rathayibacter tanaceti (Prokaryotes > Bacteria > Actinomycetota > Rathayibacter)
The steps and any description are KEGG's general ones. This genome's genes are matched to them by orthology.
Only part of this genome's gene assignments is listed here.

## Leucine biosynthesis, 2-oxoisovalerate => 2-oxoisocaproate (module M00432, complete in this genome)
1) 3-Methyl-2-oxobutanoic acid + Acetyl-CoA <=> alpha-Isopropylmalate. alpha-Isopropylmalate + CoA <=> Acetyl-CoA + 3-Methyl-2-oxobutanoic acid + H2O (R01213, EC 2.3.3.13). Catalysed by 2-isopropylmalate synthase: leuA (GSU10_08840).
2) alpha-Isopropylmalate => (2R,3S)-3-Isopropylmalate. alpha-Isopropylmalate <=> 2-Isopropylmaleate + H2O (R03968, EC 4.2.1.33). Catalysed by 3-isopropylmalate/(R)-2-methylmalate dehydratase large subunit: leuC (GSU10_09145); 3-isopropylmalate/(R)-2-methylmalate dehydratase small subunit: leuD (GSU10_09140). Then: (2R,3S)-3-Isopropylmalate <=> 2-Isopropylmaleate + H2O (R04001, EC 4.2.1.33). Catalysed by 3-isopropylmalate/(R)-2-methylmalate dehydratase large subunit: leuC; 3-isopropylmalate/(R)-2-methylmalate dehydratase small subunit: leuD.
3) (2R,3S)-3-Isopropylmalate <=> 4-Methyl-2-oxopentanoate. (2R,3S)-3-Isopropylmalate + NAD+ <=> (2S)-2-Isopropyl-3-oxosuccinate + NADH + H+ (R04426, EC 1.1.1.85). Catalysed by 3-isopropylmalate dehydrogenase: GSU10_05255. Then: 4-Methyl-2-oxopentanoate + CO2 <=> (2S)-2-Isopropyl-3-oxosuccinate (R01652). Non-enzymatic.

## dTDP-L-Rha biosynthesis, Glc-1P => dTDP-L-Rha (module M00793, complete in this genome)
1) D-Glucose 1-phosphate <=> dTDP-glucose. dTTP + D-Glucose 1-phosphate <=> Diphosphate + dTDP-glucose (R02328, EC 2.7.7.24). Catalysed by glucose-1-phosphate thymidylyltransferase: rfbA (GSU10_09585).
2) dTDP-glucose <=> dTDP-4-oxo-6-deoxy-D-glucose. dTDP-glucose <=> dTDP-4-oxo-6-deoxy-D-glucose + H2O (R06513, EC 4.2.1.46). Catalysed by dTDP-glucose 4,6-dehydratase: GSU10_10480.
3) dTDP-4-oxo-6-deoxy-D-glucose <=> dTDP-4-dehydro-beta-L-rhamnose (R06514, EC 5.1.3.13). Catalysed by dTDP-4-dehydrorhamnose 3,5-epimerase: GSU10_10505.
4) dTDP-4-dehydro-beta-L-rhamnose <=> dTDP-L-rhamnose. dTDP-L-rhamnose + NADP+ <=> dTDP-4-dehydro-beta-L-rhamnose + NADPH + H+ (R02777, EC 1.1.1.133). Catalysed by dTDP-4-dehydrorhamnose reductase: rfbD (GSU10_10510).

## Lipoic acid biosynthesis, plants and bacteria, octanoyl-ACP => dihydrolipoyl-E2/H (module M00881, complete in this genome)
1) Octanoyl-[acp] <=> [Lipoyl-carrier protein E2]-N6-octanoyl-L-lysine. Octanoyl-[acp] + Lipoyl-carrier protein E2 <=> [Lipoyl-carrier protein E2]-N6-octanoyl-L-lysine + Acyl-carrier protein (R12427, EC 2.3.1.181). Catalysed by lipoyl(octanoyl) transferase: lipB (GSU10_08365).
2) [Lipoyl-carrier protein E2]-N6-octanoyl-L-lysine <=> Enzyme N6-(dihydrolipoyl)lysine. [Lipoyl-carrier protein E2]-N6-octanoyl-L-lysine + [Fe-S] cluster scaffold protein carrying a [4Fe-4S]2+ cluster + 2 S-Adenosyl-L-methionine + 2 Reduced [2Fe-2S] ferredoxin + 8 H+ <=> Enzyme N6-(dihydrolipoyl)lysine + [Fe-S] cluster scaffold protein + 2 Hydrogen sulfide + 4 Fe2+ + 2 L-Methionine + 2 5'-Deoxyadenosine + 2 Oxidized [2Fe-2S] ferredoxin (R12423, EC 2.8.1.8). Catalysed by lipoyl synthase: lipA (GSU10_08370).
3) From the substrate of step 1: Octanoyl-[acp] <=> [Glycine cleavage system H]-N6-octanoyl-L-lysine. Octanoyl-[acp] + Glycine cleavage system H <=> [Glycine cleavage system H]-N6-octanoyl-L-lysine + Acyl-carrier protein (R12428, EC 2.3.1.181). Catalysed by lipoyl(octanoyl) transferase: lipB.
4) [Glycine cleavage system H]-N6-octanoyl-L-lysine <=> Dihydrolipoylprotein. [Glycine cleavage system H]-N6-octanoyl-L-lysine + [Fe-S] cluster scaffold protein carrying a [4Fe-4S]2+ cluster + 2 S-Adenosyl-L-methionine + 2 Reduced [2Fe-2S] ferredoxin + 8 H+ <=> Dihydrolipoylprotein + [Fe-S] cluster scaffold protein + 2 Hydrogen sulfide + 4 Fe2+ + 2 L-Methionine + 2 5'-Deoxyadenosine + 2 Oxidized [2Fe-2S] ferredoxin (R12424, EC 2.8.1.8). Catalysed by lipoyl synthase: lipA.

## UDP-MurNAc biosynthesis, Fru-6P => UDP-MurNAc (module M00995, complete in this genome)
1) D-Fructose 6-phosphate <=> D-Glucosamine 6-phosphate. L-Glutamine + D-Fructose 6-phosphate <=> L-Glutamate + D-Glucosamine 6-phosphate (R00768, EC 2.6.1.16). Catalysed by glutamine---fructose-6-phosphate transaminase (isomerizing): glmS (GSU10_11845).
2) D-Glucosamine 6-phosphate <=> alpha-D-Glucosamine 1-phosphate. Reaction R02060.
3) alpha-D-Glucosamine 1-phosphate <=> N-Acetyl-alpha-D-glucosamine 1-phosphate. Acetyl-CoA + alpha-D-Glucosamine 1-phosphate <=> CoA + N-Acetyl-alpha-D-glucosamine 1-phosphate (R05332, EC 2.3.1.157). Catalysed by bifunctional UDP-N-acetylglucosamine pyrophosphorylase / glucosamine-1-phosphate N-acetyltransferase: glmU (GSU10_04550).
4) N-Acetyl-alpha-D-glucosamine 1-phosphate <=> UDP-N-acetyl-alpha-D-glucosamine. UTP + N-Acetyl-alpha-D-glucosamine 1-phosphate <=> Diphosphate + UDP-N-acetyl-alpha-D-glucosamine (R00416, EC 2.7.7.23). Catalysed by bifunctional UDP-N-acetylglucosamine pyrophosphorylase / glucosamine-1-phosphate N-acetyltransferase: glmU.
5) UDP-N-acetyl-alpha-D-glucosamine <=> UDP-N-acetyl-3-(1-carboxyvinyl)-D-glucosamine. Phosphoenolpyruvate + UDP-N-acetyl-alpha-D-glucosamine <=> UDP-N-acetyl-3-(1-carboxyvinyl)-D-glucosamine + Orthophosphate (R00660, EC 2.5.1.7). Catalysed by UDP-N-acetylglucosamine 1-carboxyvinyltransferase: murA (GSU10_09135).
6) UDP-N-acetyl-3-(1-carboxyvinyl)-D-glucosamine <=> UDP-N-acetylmuramate. Reaction R03191 or R03192.

## Serine biosynthesis, glycerate-3P => serine (module M00020, complete in this genome)
1) 3-Phospho-D-glycerate <=> 3-Phosphonooxypyruvate. 3-Phospho-D-glycerate + NAD+ <=> 3-Phosphonooxypyruvate + NADH + H+ (R01513, EC 1.1.1.95). Catalysed by D-3-phosphoglycerate dehydrogenase / 2-oxoglutarate reductase: GSU10_05170.
2) 3-Phosphonooxypyruvate <=> O-Phospho-L-serine. O-Phospho-L-serine + 2-Oxoglutarate <=> 3-Phosphonooxypyruvate + L-Glutamate (R04173, EC 2.6.1.52). Catalysed by phosphoserine aminotransferase: GSU10_11280.
3) O-Phospho-L-serine <=> L-Serine. O-Phospho-L-serine + H2O <=> L-Serine + Orthophosphate (R00582, EC 3.1.3.3). Catalysed by phosphoserine phosphatase: serB (GSU10_07280).

## C10-C20 isoprenoid biosynthesis, bacteria (module M00364, complete in this genome)
1) Dimethylallyl diphosphate + Isopentenyl diphosphate <=> Geranyl diphosphate. Dimethylallyl diphosphate + Isopentenyl diphosphate <=> Diphosphate + Geranyl diphosphate (R01658, EC 2.5.1.1). Catalysed by geranylgeranyl diphosphate synthase, type I: GSU10_06340; geranylgeranyl diphosphate synthase, type II: GSU10_13040.
2) Geranyl diphosphate + Isopentenyl diphosphate <=> trans,trans-Farnesyl diphosphate. Geranyl diphosphate + Isopentenyl diphosphate <=> Diphosphate + trans,trans-Farnesyl diphosphate (R02003, EC 2.5.1.10). Catalysed by geranylgeranyl diphosphate synthase, type I: GSU10_06340; geranylgeranyl diphosphate synthase, type II: GSU10_13040.
3) trans,trans-Farnesyl diphosphate + Isopentenyl diphosphate <=> Geranylgeranyl diphosphate. trans,trans-Farnesyl diphosphate + Isopentenyl diphosphate <=> Diphosphate + Geranylgeranyl diphosphate (R02061, EC 2.5.1.29). Catalysed by geranylgeranyl diphosphate synthase, type I: GSU10_06340; geranylgeranyl diphosphate synthase, type II: GSU10_13040.

## Cysteine biosynthesis, serine => cysteine (module M00021, complete in this genome)
1) L-Serine <=> O-Acetyl-L-serine. L-Serine + Acetyl-CoA <=> O-Acetyl-L-serine + CoA (R00586, EC 2.3.1.30). Catalysed by serine O-acetyltransferase: cysE (GSU10_02720).
2) O-Acetyl-L-serine + Hydrogen sulfide <=> L-Cysteine. O-Acetyl-L-serine + Hydrogen sulfide <=> L-Cysteine + Acetate (R00897, EC 2.5.1.47). Catalysed by cysteine synthase: cysK (GSU10_02715).

## Adenine ribonucleotide biosynthesis, IMP => ADP,ATP (module M00049, complete in this genome)
1) IMP <=> N6-(1,2-Dicarboxyethyl)-AMP. Reaction R01135.
2) N6-(1,2-Dicarboxyethyl)-AMP <=> AMP. N6-(1,2-Dicarboxyethyl)-AMP <=> Fumarate + AMP (R01083, EC 4.3.2.2). Catalysed by adenylosuccinate lyase: purB.
3) AMP => ADP. Reaction R00127 or R00333.
4) ADP <=> ATP. ATP + NDP <=> ADP + Nucleoside triphosphate (R00331, EC 2.7.4.6). Catalysed by nucleoside-diphosphate kinase: GSU10_07830.

## Phosphate acetyltransferase-acetate kinase pathway, acetyl-CoA => acetate (module M00579, complete in this genome)
1) Acetyl-CoA <=> Acetyl phosphate. Acetyl-CoA + Orthophosphate <=> CoA + Acetyl phosphate (R00230, EC 2.3.1.8). Catalysed by phosphate acetyltransferase: GSU10_03990.
2) Acetyl phosphate <=> Acetate. ATP + Acetate <=> ADP + Acetyl phosphate (R00315, EC 2.7.2.1). Catalysed by acetate kinase: GSU10_03995.

## GDP-Man biosynthesis, Fru-6P => GDP-Man (module M01000, complete in this genome)
1) D-Fructose 6-phosphate <=> D-Mannose 6-phosphate. D-Mannose 6-phosphate <=> D-Fructose 6-phosphate (R00772, EC 5.3.1.8). Catalysed by mannose-6-phosphate isomerase: manA (GSU10_10405).
2) D-Mannose 6-phosphate <=> D-Mannose 1-phosphate. Reaction R01818.
3) D-Mannose 1-phosphate <=> GDP-mannose. GTP + D-Mannose 1-phosphate <=> Diphosphate + GDP-mannose (R00885, EC 2.7.7.13). Catalysed by mannose-1-phosphate guanylyltransferase: GSU10_10660.

## Tetrahydrofolate biosynthesis, GTP => THF (module M00126, partly present)
1) GTP <=> Formamidopyrimidine nucleoside triphosphate. GTP + H2O <=> Formamidopyrimidine nucleoside triphosphate (R00428, EC 3.5.4.16). Catalysed by GTP cyclohydrolase IA: folE (GSU10_02175).
2) Formamidopyrimidine nucleoside triphosphate <=> 2,5-Diaminopyrimidine nucleoside triphosphate. Formamidopyrimidine nucleoside triphosphate + H2O <=> 2,5-Diaminopyrimidine nucleoside triphosphate + Formate (R05046, EC 3.5.4.16). Catalysed by GTP cyclohydrolase IA: folE.
3) 2,5-Diaminopyrimidine nucleoside triphosphate <=> 2,5-Diamino-6-(5'-triphosphoryl-3',4'-trihydroxy-2'-oxopentyl)-amino-4-oxopyrimidine (R05048, EC 3.5.4.16). Catalysed by GTP cyclohydrolase IA: folE.
4) 2,5-Diamino-6-(5'-triphosphoryl-3',4'-trihydroxy-2'-oxopentyl)-amino-4-oxopyrimidine <=> 7,8-Dihydroneopterin 3'-triphosphate. 7,8-Dihydroneopterin 3'-triphosphate + H2O <=> 2,5-Diamino-6-(5'-triphosphoryl-3',4'-trihydroxy-2'-oxopentyl)-amino-4-oxopyrimidine (R04639, EC 3.5.4.16). Catalysed by GTP cyclohydrolase IA: folE.
5) 7,8-Dihydroneopterin 3'-triphosphate <=> Dihydroneopterin phosphate. Reaction R04638.
6) Dihydroneopterin phosphate <=> 7,8-Dihydroneopterin. Reaction R04621.
7) 7,8-Dihydroneopterin <=> 6-(Hydroxymethyl)-7,8-dihydropterin. 7,8-Dihydroneopterin <=> Glycolaldehyde + 6-(Hydroxymethyl)-7,8-dihydropterin (R03504, EC 4.1.2.25). Catalysed by 7,8-dihydroneopterin aldolase/epimerase/oxygenase: folB (GSU10_02185).
8) 6-(Hydroxymethyl)-7,8-dihydropterin <=> 6-Hydroxymethyl-7,8-dihydropterin diphosphate. ATP + 6-(Hydroxymethyl)-7,8-dihydropterin <=> AMP + 6-Hydroxymethyl-7,8-dihydropterin diphosphate (R03503, EC 2.7.6.3). Catalysed by 2-amino-4-hydroxy-6-hydroxymethyldihydropteridine diphosphokinase: folK (GSU10_02190).
9) From the product of step 7: 6-(Hydroxymethyl)-7,8-dihydropterin <=> Dihydropteroate. 6-(Hydroxymethyl)-7,8-dihydropterin + 4-Aminobenzoate <=> Dihydropteroate + H2O (R03066, EC 2.5.1.15). Catalysed by dihydropteroate synthase: folP (GSU10_02180).
10) From the product of step 8: 6-Hydroxymethyl-7,8-dihydropterin diphosphate <=> Dihydropteroate. 6-Hydroxymethyl-7,8-dihydropterin diphosphate + 4-Aminobenzoate <=> Diphosphate + Dihydropteroate (R03067, EC 2.5.1.15). Catalysed by dihydropteroate synthase: folP.
11) Dihydropteroate <=> Dihydrofolate. ATP + Dihydropteroate + L-Glutamate <=> ADP + Orthophosphate + Dihydrofolate (R02237, EC 6.3.2.12, 6.3.2.17). Catalysed by dihydrofolate synthase / folylpolyglutamate synthase: GSU10_07840.
12) Dihydrofolate <=> Tetrahydrofolate. Reaction R00936 or R00939.

## Pentose phosphate pathway (Pentose phosphate cycle) (module M00004, partly present)
1) beta-D-Glucose 6-phosphate <=> D-Glucono-1,5-lactone 6-phosphate. Reaction R02736 or R10907.
2) D-Glucono-1,5-lactone 6-phosphate <=> 6-Phospho-D-gluconate. D-Glucono-1,5-lactone 6-phosphate + H2O <=> 6-Phospho-D-gluconate (R02035, EC 3.1.1.31). Catalysed by 6-phosphogluconolactonase: pgl (GSU10_07170).
3) 6-Phospho-D-gluconate <=> D-Ribulose 5-phosphate. 6-Phospho-D-gluconate + NADP+ <=> D-Ribulose 5-phosphate + CO2 + NADPH + H+ (R01528, EC 1.1.1.44). Catalysed by 6-phosphogluconate dehydrogenase: gnd (GSU10_00015), gndA (GSU10_04570). Alternatively: 6-Phospho-D-gluconate + NAD+ <=> D-Ribulose 5-phosphate + CO2 + NADH + H+ (R10221, EC 1.1.1.343). Catalysed by 6-phosphogluconate dehydrogenase: gnd, gndA.
4) D-Ribulose 5-phosphate <=> D-Xylulose 5-phosphate (R01529, EC 5.1.3.1). Catalysed by ribulose-phosphate 3-epimerase: rpe (GSU10_06935).
5) From the product of step 3: D-Ribulose 5-phosphate <=> D-Ribose 5-phosphate. D-Ribose 5-phosphate <=> D-Ribulose 5-phosphate (R01056, EC 5.3.1.6). Catalysed by ribose 5-phosphate isomerase B: GSU10_07935.
6) D-Ribose 5-phosphate + D-Xylulose 5-phosphate <=> Sedoheptulose 7-phosphate + D-Glyceraldehyde 3-phosphate. Reaction R01641.
7) Sedoheptulose 7-phosphate + D-Glyceraldehyde 3-phosphate <=> D-Erythrose 4-phosphate + D-Fructose 6-phosphate. Reaction R08575.
8) D-Erythrose 4-phosphate + D-Xylulose 5-phosphate <=> D-Fructose 6-phosphate + D-Glyceraldehyde 3-phosphate. Reaction R01067.
9) D-Fructose 6-phosphate <=> alpha-D-Glucose 6-phosphate. Reaction R13199 (GSU10_07185), as in step 2 of module M00001.
10) alpha-D-Glucose 6-phosphate <=> beta-D-Glucose 6-phosphate (R02739, EC 5.3.1.9). Catalysed by glucose-6-phosphate isomerase: GSU10_07185.

## F420 biosynthesis, archaea (module M00378, partly present)
1) 5-Amino-6-(1-D-ribitylamino)uracil <=> 5-Amino-5-(4-hydroxybenzyl)-6-(D-ribitylimino)-5,6-dihydrouracil. 5-Amino-6-(1-D-ribitylamino)uracil + L-Tyrosine + S-Adenosyl-L-methionine <=> 5-Amino-5-(4-hydroxybenzyl)-6-(D-ribitylimino)-5,6-dihydrouracil + Iminoglycine + L-Methionine + 5'-Deoxyadenosine (R12161, EC 2.5.1.147). Catalysed by FO synthase: cofG (GSU10_11030).
2) 5-Amino-5-(4-hydroxybenzyl)-6-(D-ribitylimino)-5,6-dihydrouracil <=> 7,8-Didemethyl-8-hydroxy-5-deazariboflavin. 5-Amino-5-(4-hydroxybenzyl)-6-(D-ribitylimino)-5,6-dihydrouracil + S-Adenosyl-L-methionine <=> 7,8-Didemethyl-8-hydroxy-5-deazariboflavin + Ammonia + L-Methionine + 5'-Deoxyadenosine (R12162, EC 4.3.1.32). Catalysed by FO synthase: cofG.
3) New starting compound: (2S)-2-Phospholactate <=> (2S)-Lactyl-2-diphospho-5'-guanosine. (2S)-2-Phospholactate + GTP <=> (2S)-Lactyl-2-diphospho-5'-guanosine + Diphosphate (R09397, EC 2.7.7.68). Catalysed by 2-phospho-L-lactate/phosphoenolpyruvate guanylyltransferase: cofC (GSU10_09065).
4) (2S)-Lactyl-2-diphospho-5'-guanosine + 7,8-Didemethyl-8-hydroxy-5-deazariboflavin <=> Coenzyme F420-0. 7,8-Didemethyl-8-hydroxy-5-deazariboflavin + (2S)-Lactyl-2-diphospho-5'-guanosine <=> Coenzyme F420-0 + GMP (R09398, EC 2.7.8.28). Catalysed by LPPG:FO 2-phospho-L-lactate transferase: GSU10_08575.
5) Coenzyme F420-0 <=> Coenzyme F420-1. Coenzyme F420-0 + GTP + L-Glutamate <=> Coenzyme F420-1 + GDP + Orthophosphate (R09399, EC 6.3.2.31). Catalysed by coenzyme F420-0:L-glutamate ligase / coenzyme F420-1:gamma-L-glutamate ligase: cofE (GSU10_09070).
6) Coenzyme F420-1 <=> Coenzyme F420. Coenzyme F420-1 + GTP + L-Glutamate <=> Coenzyme F420 + GDP + Orthophosphate (R09400, EC 6.3.2.34). Catalysed by coenzyme F420-0:L-glutamate ligase / coenzyme F420-1:gamma-L-glutamate ligase: cofE.

## Heme biosynthesis, plants and bacteria, glutamate => heme (module M00121, partly present)
1) L-Glutamate <=> L-Glutamyl-tRNA(Glu). Reaction R05578.
2) L-Glutamyl-tRNA(Glu) <=> (S)-4-Amino-5-oxopentanoate. Reaction R04109.
3) (S)-4-Amino-5-oxopentanoate <=> 5-Aminolevulinate. 5-Aminolevulinate <=> (S)-4-Amino-5-oxopentanoate (R02272, EC 5.4.3.8). Catalysed by glutamate-1-semialdehyde 2,1-aminomutase: hemL (GSU10_12900).
4) 5-Aminolevulinate <=> Porphobilinogen. 2 5-Aminolevulinate <=> Porphobilinogen + 2 H2O (R00036, EC 4.2.1.24). Catalysed by porphobilinogen synthase: hemB (GSU10_12905).
5) Porphobilinogen <=> Hydroxymethylbilane. 4 Porphobilinogen + H2O <=> Hydroxymethylbilane + 4 Ammonia (R00084, EC 2.5.1.61). Catalysed by hydroxymethylbilane synthase: hemC (GSU10_12915).
6) Hydroxymethylbilane <=> Uroporphyrinogen III. Hydroxymethylbilane <=> Uroporphyrinogen III + H2O (R03165, EC 4.2.1.75). Catalysed by uroporphyrinogen-III synthase: GSU10_12910.
7) Uroporphyrinogen III <=> Coproporphyrinogen III. Uroporphyrinogen III <=> Coproporphyrinogen III + 4 CO2 (R03197, EC 4.1.1.37). Catalysed by uroporphyrinogen decarboxylase: hemE (GSU10_12950).
8) Coproporphyrinogen III <=> Protoporphyrinogen IX. Reaction R03220 or R06895.
9) Protoporphyrinogen IX <=> Protoporphyrin. Reaction R03222 or R09489 or R12605.
10) Protoporphyrin <=> Heme. Reaction R00310.

## Shikimate pathway, phosphoenolpyruvate + erythrose-4P => chorismate (module M00022, partly present)
1) Phosphoenolpyruvate + D-Erythrose 4-phosphate <=> 2-Dehydro-3-deoxy-D-arabino-heptonate 7-phosphate. Phosphoenolpyruvate + D-Erythrose 4-phosphate + H2O <=> 2-Dehydro-3-deoxy-D-arabino-heptonate 7-phosphate + Orthophosphate (R01826, EC 2.5.1.54). Catalysed by 3-deoxy-7-phosphoheptulonate synthase: GSU10_06325.
2) 2-Dehydro-3-deoxy-D-arabino-heptonate 7-phosphate <=> 3-Dehydroquinate. Reaction R03083.
3) 3-Dehydroquinate <=> 3-Dehydroshikimate. 3-Dehydroquinate <=> 3-Dehydroshikimate + H2O (R03084, EC 4.2.1.10). Catalysed by 3-dehydroquinate dehydratase II: aroQ (GSU10_10780).
4) 3-Dehydroshikimate <=> Shikimate. Reaction R02413.
5) Shikimate <=> Shikimate 3-phosphate. Reaction R02412.
6) Shikimate 3-phosphate <=> 5-O-(1-Carboxyvinyl)-3-phosphoshikimate. Phosphoenolpyruvate + Shikimate 3-phosphate <=> Orthophosphate + 5-O-(1-Carboxyvinyl)-3-phosphoshikimate (R03460, EC 2.5.1.19). Catalysed by 3-phosphoshikimate 1-carboxyvinyltransferase: aroA (GSU10_10225).
7) 5-O-(1-Carboxyvinyl)-3-phosphoshikimate <=> Chorismate. 5-O-(1-Carboxyvinyl)-3-phosphoshikimate <=> Chorismate + Orthophosphate (R01714, EC 4.2.3.5). Catalysed by chorismate synthase: aroC (GSU10_06790).

## Tryptophan biosynthesis, chorismate => tryptophan (module M00023, partly present)
1) Chorismate <=> Anthranilate. Reaction R00985 or R00986.
2) Anthranilate <=> N-(5-Phospho-D-ribosyl)anthranilate. N-(5-Phospho-D-ribosyl)anthranilate + Diphosphate <=> Anthranilate + 5-Phospho-alpha-D-ribose 1-diphosphate (R01073, EC 2.4.2.18). Catalysed by anthranilate phosphoribosyltransferase: trpD (GSU10_06525).
3) N-(5-Phospho-D-ribosyl)anthranilate <=> 1-(2-Carboxyphenylamino)-1-deoxy-D-ribulose 5-phosphate (R03509, EC 5.3.1.24). Catalysed by phosphoribosyl isomerase A: priA.
4) 1-(2-Carboxyphenylamino)-1-deoxy-D-ribulose 5-phosphate <=> Indoleglycerol phosphate. 1-(2-Carboxyphenylamino)-1-deoxy-D-ribulose 5-phosphate <=> Indoleglycerol phosphate + CO2 + H2O (R03508, EC 4.1.1.48). Catalysed by indole-3-glycerol phosphate synthase: trpC (GSU10_06970).
5) Indoleglycerol phosphate <=> L-Tryptophan. L-Serine + Indoleglycerol phosphate <=> L-Tryptophan + D-Glyceraldehyde 3-phosphate + H2O (R02722, EC 4.2.1.20). Catalysed by tryptophan synthase alpha chain: GSU10_06980; tryptophan synthase beta chain: trpB (GSU10_06975).

## Pyrimidine degradation, uracil => beta-alanine, thymine => 3-aminoisobutanoate (module M00046, partly present)
1) Uracil <=> 5,6-Dihydrouracil. Reaction R00978 or R00977.
2) 5,6-Dihydrouracil <=> 3-Ureidopropionate. 5,6-Dihydrouracil + H2O <=> 3-Ureidopropionate (R02269, EC 3.5.2.2). Catalysed by dihydropyrimidinase: hydA (GSU10_08565).
3) 3-Ureidopropionate <=> beta-Alanine. 3-Ureidopropionate + H2O <=> beta-Alanine + CO2 + Ammonia (R00905, EC 3.5.1.6). Catalysed by beta-ureidopropionase / N-carbamoyl-L-amino-acid hydrolase: GSU10_14035.
4) New starting compound: Thymine <=> (R)-5,6-Dihydrothymine. Reaction R01415 or R11026.
5) (R)-5,6-Dihydrothymine <=> (R)-3-Ureidoisobutyrate. (R)-5,6-Dihydrothymine + H2O <=> (R)-3-Ureidoisobutyrate (R03055, EC 3.5.2.2). Catalysed by dihydropyrimidinase: hydA.
6) (R)-3-Ureidoisobutyrate <=> (R)-3-Amino-2-methylpropanoate. (R)-3-Ureidoisobutyrate + H2O <=> (R)-3-Amino-2-methylpropanoate + CO2 + Ammonia (R04666, EC 3.5.1.6). Catalysed by beta-ureidopropionase / N-carbamoyl-L-amino-acid hydrolase: GSU10_14035.

## Pyrimidine ribonucleotide biosynthesis, UMP => UDP/UTP,CDP/CTP (module M00052, partly present)
1) UMP <=> UDP. Reaction R00158.
2) UDP <=> UTP. ATP + UDP <=> ADP + UTP (R00156, EC 2.7.4.6). Catalysed by nucleoside-diphosphate kinase: GSU10_07830.
3) UTP <=> CTP. ATP + UTP + Ammonia <=> ADP + Orthophosphate + CTP (R00571, EC 6.3.4.2). Catalysed by CTP synthase: GSU10_05850. Alternatively: ATP + UTP + L-Glutamine + H2O <=> ADP + Orthophosphate + CTP + L-Glutamate (R00573, EC 6.3.4.2). Catalysed by CTP synthase: GSU10_05850.
4) CTP <=> CDP. ATP + CDP <=> ADP + CTP (R00570, EC 2.7.4.6). Catalysed by nucleoside-diphosphate kinase: GSU10_07830.

## NAD biosynthesis, aspartate => quinolinate => NAD (module M00115, partly present)
1) L-Aspartate <=> Iminoaspartate. L-Aspartate + Oxygen <=> Iminoaspartate + Hydrogen peroxide (R00481, EC 1.4.3.16). Catalysed by L-aspartate oxidase: nadB (GSU10_09820).
2) Iminoaspartate <=> Quinolinate. Quinolinate + 2 H2O + Orthophosphate <=> Iminoaspartate + Glycerone phosphate (R04292, EC 2.5.1.72). Catalysed by quinolinate synthase: nadA (GSU10_09815).
3) Quinolinate <=> Nicotinate D-ribonucleotide. Nicotinate D-ribonucleotide + Diphosphate + CO2 <=> Quinolinate + 5-Phospho-alpha-D-ribose 1-diphosphate (R03348, EC 2.4.2.19). Catalysed by nicotinate-nucleotide pyrophosphorylase (carboxylating): GSU10_09825.
4) Nicotinate D-ribonucleotide <=> Deamino-NAD+. Reaction R03005.
5) Deamino-NAD+ <=> NAD+. ATP + Deamino-NAD+ + Ammonia <=> AMP + Diphosphate + NAD+ (R00189, EC 6.3.1.5). Catalysed by NAD+ synthase: nadE (GSU10_00580).

## Purine degradation, xanthine => urea (module M00546, partly present)
1) Xanthine <=> Urate. Reaction R02103 or R02107.
2) Urate <=> 5-Hydroxyisourate. Urate + Oxygen + H2O <=> 5-Hydroxyisourate + Hydrogen peroxide (R02106, EC 1.7.3.3). Catalysed by urate oxidase: pucL (GSU10_08445).
3) 5-Hydroxyisourate <=> 5-Hydroxy-2-oxo-4-ureido-2,5-dihydro-1H-imidazole-5-carboxylate. 5-Hydroxyisourate + H2O <=> 5-Hydroxy-2-oxo-4-ureido-2,5-dihydro-1H-imidazole-5-carboxylate (R06601, EC 3.5.2.17). Catalysed by 5-hydroxyisourate hydrolase: uraH (GSU10_08460).
4) 5-Hydroxy-2-oxo-4-ureido-2,5-dihydro-1H-imidazole-5-carboxylate <=> (S)-Allantoin. 5-Hydroxy-2-oxo-4-ureido-2,5-dihydro-1H-imidazole-5-carboxylate <=> (S)-Allantoin + CO2 (R06604, EC 4.1.1.97). Catalysed by 2-oxo-4-hydroxy-4-carboxy-5-ureidoimidazoline decarboxylase: uraD (GSU10_08465).
5) (S)-Allantoin <=> Allantoate. (S)-Allantoin + H2O <=> Allantoate (R02425, EC 3.5.2.5). Catalysed by allantoinase: allB (GSU10_08440).
6) Allantoate <=> Urea. Reaction R02422.

## Trehalose biosynthesis, D-glucose-1P => trehalose (module M00565, partly present)
1) D-Glucose 1-phosphate <=> ADP-glucose. Reaction R00948.
2) ADP-glucose <=> Amylose. Reaction R02421.
3) Amylose <=> Starch (R02110, EC 2.4.1.18). Catalysed by 1,4-alpha-glucan branching enzyme: glgB (GSU10_08180).
4) Starch <=> Maltodextrin. Starch + n H2O <=> (n+1) Maltodextrin (R11261, EC 3.2.1.68). Catalysed by isoamylase: glgX (GSU10_07360), glgX (GSU10_13335).
5) Maltodextrin <=> 1-alpha-D-[(1->4)-alpha-D-Glucosyl](n-1)-alpha-D-glucopyranoside (R01824, EC 5.4.99.15). Catalysed by (1->4)-alpha-D-glucan 1-alpha-D-glucosylmutase: treY (GSU10_07365).
6) 1-alpha-D-[(1->4)-alpha-D-Glucosyl](n-1)-alpha-D-glucopyranoside <=> alpha,alpha-Trehalose. 1-alpha-D-[(1->4)-alpha-D-Glucosyl](n-1)-alpha-D-glucopyranoside + H2O <=> alpha,alpha-Trehalose + Maltodextrin (R11256, EC 3.2.1.141). Catalysed by maltooligosyltrehalose trehalohydrolase: treZ (GSU10_07370).

## GABA (gamma-Aminobutyrate) shunt (module M00027, partly present)
1) L-Glutamate <=> 4-Aminobutanoate. Reaction R00261.
2) 4-Aminobutanoate <=> Succinate semialdehyde. 4-Aminobutanoate + 2-Oxoglutarate <=> Succinate semialdehyde + L-Glutamate (R01648, EC 2.6.1.19). Catalysed by 4-aminobutyrate aminotransferase / (S)-3-amino-2-methylpropionate transaminase / 5-aminovalerate transaminase: GSU10_09395, gabT (GSU10_09410).
3) Succinate semialdehyde <=> Succinate. Succinate semialdehyde + NAD+ + H2O <=> Succinate + NADH + H+ (R00713, EC 1.2.1.16). Catalysed by succinate-semialdehyde dehydrogenase / glutarate-semialdehyde dehydrogenase: GSU10_13380. Alternatively: Succinate semialdehyde + NADP+ + H2O <=> Succinate + NADPH + H+ (R00714, EC 1.2.1.16, 1.2.1.79). Catalysed by succinate-semialdehyde dehydrogenase / glutarate-semialdehyde dehydrogenase: GSU10_13380.

## Isoleucine biosynthesis, pyruvate => 2-oxobutanoate (module M00535, partly present)
1) Pyruvate <=> (R)-2-Methylmalate. Reaction R07399.
2) (R)-2-Methylmalate <=> 2-Methylmaleate. (R)-2-Methylmalate <=> 2-Methylmaleate + H2O (R03896, EC 4.2.1.35). Catalysed by 3-isopropylmalate/(R)-2-methylmalate dehydratase large subunit: leuC; 3-isopropylmalate/(R)-2-methylmalate dehydratase small subunit: leuD.
3) 2-Methylmaleate <=> D-erythro-3-Methylmalate. 2-Methylmaleate + H2O <=> D-erythro-3-Methylmalate (R03898, EC 4.2.1.35). Catalysed by 3-isopropylmalate/(R)-2-methylmalate dehydratase large subunit: leuC; 3-isopropylmalate/(R)-2-methylmalate dehydratase small subunit: leuD.
4) D-erythro-3-Methylmalate <=> 2-Oxobutanoate. 2-Oxobutanoate + CO2 + NADH + H+ <=> D-erythro-3-Methylmalate + NAD+ (R00994, EC 1.1.1.85). Catalysed by 3-isopropylmalate dehydrogenase: GSU10_05255.

## Guanine ribonucleotide biosynthesis, IMP => GDP,GTP (module M00050, partly present)
1) IMP <=> Xanthosine 5'-phosphate. Reaction R01130.
2) Xanthosine 5'-phosphate <=> GMP. Reaction R01230 or R01231.
3) GMP <=> GDP. ATP + GMP <=> ADP + GDP (R00332, EC 2.7.4.8). Catalysed by guanylate kinase: GSU10_06900.
4) GDP <=> GTP. ATP + GDP <=> ADP + GTP (R00330, EC 2.7.4.6). Catalysed by nucleoside-diphosphate kinase: GSU10_07830.

## Further reactions
* Acetoacetyl-[acp] <=> (3R)-3-Hydroxybutanoyl-[acyl-carrier protein]. (3R)-3-Hydroxybutanoyl-[acyl-carrier protein] + NADP+ <=> Acetoacetyl-[acp] + NADPH + H+ (R04533, EC 1.1.1.100). Catalysed by 3-oxoacyl-[acyl-carrier protein] reductase: GSU10_11120.
* 3-Oxohexanoyl-[acp] <=> (3R)-3-Hydroxyhexanoyl-[acyl-carrier protein]. (3R)-3-Hydroxyhexanoyl-[acyl-carrier protein] + NADP+ <=> 3-Oxohexanoyl-[acp] + NADPH + H+ (R04953, EC 1.1.1.100). Catalysed by 3-oxoacyl-[acyl-carrier protein] reductase: GSU10_11120.
* 3-Oxooctanoyl-[acp] <=> (3R)-3-Hydroxyoctanoyl-[acyl-carrier protein]. (3R)-3-Hydroxyoctanoyl-[acyl-carrier protein] + NADP+ <=> 3-Oxooctanoyl-[acp] + NADPH + H+ (R04536, EC 1.1.1.100). Catalysed by 3-oxoacyl-[acyl-carrier protein] reductase: GSU10_11120.
* 3-Oxodecanoyl-[acp] <=> (3R)-3-Hydroxydecanoyl-[acyl-carrier protein]. (3R)-3-Hydroxydecanoyl-[acyl-carrier protein] + NADP+ <=> 3-Oxodecanoyl-[acp] + NADPH (R04534, EC 1.1.1.100). Catalysed by 3-oxoacyl-[acyl-carrier protein] reductase: GSU10_11120.
* 3-Oxododecanoyl-[acp] <=> (3R)-3-Hydroxydodecanoyl-[acyl-carrier protein]. (3R)-3-Hydroxydodecanoyl-[acyl-carrier protein] + NADP+ <=> 3-Oxododecanoyl-[acp] + NADPH + H+ (R04964, EC 1.1.1.100). Catalysed by 3-oxoacyl-[acyl-carrier protein] reductase: GSU10_11120.
* 3-Oxotetradecanoyl-[acp] <=> (3R)-3-Hydroxytetradecanoyl-[acyl-carrier protein]. (3R)-3-Hydroxytetradecanoyl-[acyl-carrier protein] + NADP+ <=> 3-Oxotetradecanoyl-[acp] + NADPH + H+ (R04566, EC 1.1.1.100). Catalysed by 3-oxoacyl-[acyl-carrier protein] reductase: GSU10_11120.
* 3-Oxohexadecanoyl-[acp] <=> (3R)-3-Hydroxypalmitoyl-[acyl-carrier protein]. (3R)-3-Hydroxypalmitoyl-[acyl-carrier protein] + NADP+ <=> 3-Oxohexadecanoyl-[acp] + NADPH + H+ (R04543, EC 1.1.1.100). Catalysed by 3-oxoacyl-[acyl-carrier protein] reductase: GSU10_11120.
* 3-Oxopalmitoyl-CoA <=> Tetradecanoyl-CoA + Acetyl-CoA. Tetradecanoyl-CoA + Acetyl-CoA <=> CoA + 3-Oxopalmitoyl-CoA (R03991, EC 2.3.1.16). Catalysed by acetyl-CoA acyltransferase: GSU10_07600.
* 3-Oxotetradecanoyl-CoA <=> Lauroyl-CoA + Acetyl-CoA. Lauroyl-CoA + Acetyl-CoA <=> CoA + 3-Oxotetradecanoyl-CoA (R03858, EC 2.3.1.16). Catalysed by acetyl-CoA acyltransferase: GSU10_07600.
* 3-Oxododecanoyl-CoA <=> Decanoyl-CoA + Acetyl-CoA. Decanoyl-CoA + Acetyl-CoA <=> CoA + 3-Oxododecanoyl-CoA (R04742, EC 2.3.1.16). Catalysed by acetyl-CoA acyltransferase: GSU10_07600.
* 3-Oxodecanoyl-CoA <=> Octanoyl-CoA + Acetyl-CoA. Octanoyl-CoA + Acetyl-CoA <=> CoA + 3-Oxodecanoyl-CoA (R03778, EC 2.3.1.16). Catalysed by acetyl-CoA acyltransferase: GSU10_07600.
* 3-Oxooctanoyl-CoA <=> Hexanoyl-CoA + Acetyl-CoA. Hexanoyl-CoA + Acetyl-CoA <=> CoA + 3-Oxooctanoyl-CoA (R04747, EC 2.3.1.16). Catalysed by acetyl-CoA acyltransferase: GSU10_07600.
* 3-Oxohexanoyl-CoA <=> Butanoyl-CoA + Acetyl-CoA. Acetyl-CoA + Butanoyl-CoA <=> CoA + 3-Oxohexanoyl-CoA (R01177, EC 2.3.1.16, 2.3.1.9). Catalysed by acetyl-CoA C-acetyltransferase: GSU10_10825; acetyl-CoA acyltransferase: GSU10_07600.
* Acetoacetyl-CoA <=> Acetyl-CoA. 2 Acetyl-CoA <=> CoA + Acetoacetyl-CoA (R00238, EC 2.3.1.16, 2.3.1.9). Catalysed by acetyl-CoA C-acetyltransferase: GSU10_10825; acetyl-CoA acyltransferase: GSU10_07600.
* Acetyl-CoA <=> Malonyl-CoA. ATP + Acetyl-CoA + HCO3- <=> ADP + Orthophosphate + Malonyl-CoA (R00742, EC 6.4.1.2). Catalysed by acetyl-CoA/propionyl-CoA/long-chain acyl-CoA carboxylase, biotin carboxylase, biotin carboxyl carrier protein: GSU10_10595.
